Methionine and cysteine metabolism in Bradyrhizobium yuanmingense CCBAU 25021
Subsystem of AGORA2 Bradyrhizobium yuanmingense CCBAU 25021, a genome-scale metabolic model of Bradyrhizobium yuanmingense CCBAU 25021, version 2.01. It holds 19 reactions and 24 genes.

1. cystathionine b-lyase, EC 4.4.1.8
   L-cystathionine + H2O => L-homocysteine + Ammonium + Pyruvate  (cytosol)
   Genes: IC68_RS26415
   MetaNetX MNXR93712

2. Adenosylhomocysteinase, EC 3.3.1.1
   S-Adenosyl-L-homocysteine + H2O <=> Adenosine + L-homocysteine  (cytosol)
   Genes: IC68_RS31885
   MetaNetX MNXR578

3. O-Acetyl-L-homoserine acetate-lyase, EC 2.5.1.49
   O-Acetyl-L-homoserine + Reduced thioredoxin + thiosulfate(2-) <=> Acetate + H+ + L-homocysteine + Sulfite + Oxidized thioredoxin  (cytosol)
   Genes: IC68_RS16760 or IC68_RS19390 or IC68_RS33660 or IC68_RS16765 or IC68_RS00665
   MetaNetX MNXR93985

4. cysteine synthase (Thiosulfate), EC 2.5.1.47
   O-Acetyl-L-serine + Reduced thioredoxin + thiosulfate(2-) <=> Acetate + L-cysteine + H+ + Sulfite + Oxidized thioredoxin  (cytosol)
   Genes: IC68_RS19420 or IC68_RS27410
   MetaNetX MNXR82091

5. Cysteine Desulfhydrase, EC 4.4.1.1
   L-cysteine + H2O => Hydrogen sulfide + Ammonium + Pyruvate  (cytosol)
   Genes: IC68_RS26415
   MetaNetX MNXR82085

6. O-acetylhomoserine (thiol)-lyase, EC 2.5.1.49
   O-Acetyl-L-homoserine + Hydrogen sulfide => Acetate + H+ + L-homocysteine  (cytosol)
   Genes: IC68_RS16760 or IC68_RS19390 or IC68_RS16765 or IC68_RS00665 or IC68_RS33660
   MetaNetX MNXR30666

7. homocysteine S-methyltransferase, EC 2.1.1.10
   S-Adenosyl-L-methionine + L-homocysteine => S-Adenosyl-L-homocysteine + H+ + L-methionine  (cytosol)
   Genes: IC68_RS11925
   MetaNetX MNXR2929

8. Methyltransferase, EC 2.1.1.-
   5 Methyltetrahydropteroyltri L glutamate + S-Adenosyl-L-homocysteine + H+ <=> S-Adenosyl-L-methionine + Tetrahydropteroyltri L glutamate  (cytosol)
   Genes: IC68_RS33705 or IC68_RS31525
   MetaNetX MNXR29256

9. Methionine Adenosyltransferase, EC 2.5.1.6
   ATP + H2O + L-methionine => S-Adenosyl-L-methionine + phosphate + Diphosphate  (cytosol)
   Genes: IC68_RS31880
   Rhea 21083; KEGG R00177; MetaNetX MNXR101407

10. L-methionine-S-oxide reductase, reversible, EC 1.8.4.13, 1.8.4.14
   L-Methionine Sulfoxide + Reduced thioredoxin <=> H2O + L-methionine + Oxidized thioredoxin  (cytosol)
   Genes: IC68_RS30435 or IC68_RS04750
   MetaNetX MNXR83306

11. Homocysteine Methyltransferase, EC 2.1.1.10
   L-homocysteine + S-Methyl-L-methionine => H+ + 2 L-methionine  (cytosol)
   Genes: IC68_RS11925
   MetaNetX MNXR2930

12. 5 methyltetrahydropteroyltriglutamate homocysteine S methyltransferase, EC 2.1.1.14
   5 Methyltetrahydropteroyltri L glutamate + L-homocysteine => L-methionine + Tetrahydropteroyltri L glutamate  (cytosol)
   Genes: IC68_RS31525 or IC68_RS33705
   MetaNetX MNXR7613

13. cysteine synthase, EC 2.5.1.47
   O-Acetyl-L-serine + Hydrogen sulfide => Acetate + L-cysteine + H+  (cytosol)
   Genes: (IC68_RS27410 or IC68_RS19420) or IC68_RS26455
   MetaNetX MNXR30965

14. O-succinylhomoserine lyase (H2S), irreversible, EC 4.2.99.9
   Hydrogen sulfide + O-Succinyl-L-homoserine => H+ + L-homocysteine + Succinate  (cytosol)
   Genes: IC68_RS16765 or IC68_RS00665 or IC68_RS33660 or IC68_RS16760 or IC68_RS19390
   MetaNetX MNXR32404

15. homoserine O-trans-acetylase, EC 2.3.1.31
   Acetyl-CoA + L-homoserine <=> O-Acetyl-L-homoserine + CoA  (cytosol)
   Genes: IC68_RS02040 or IC68_RS26665 or IC68_RS01555
   MetaNetX MNXR3046

16. homoserine O-succinyltransferase, EC 2.3.1.46
   L-homoserine + Succinyl-CoA => CoA + O-Succinyl-L-homoserine  (cytosol)
   Genes: IC68_RS19395
   MetaNetX MNXR3051

17. RE3009C
   Phosphoadenosine phosphosulfate + Reduced thioredoxin => 2 H+ + adenosine 3,5-bismonophosphate(4-) + Sulfite + Oxidized thioredoxin  (cytosol)
   Genes: IC68_RS03605 and IC68_RS03605
   MetaNetX MNXR83571

18. Serine acetyltransferase (EC 2.3.1.30)
   Acetyl-CoA + L-serine => O-Acetyl-L-serine + CoA  (cytosol)
   Genes: IC68_RS04150 or IC68_RS31390
   MetaNetX MNXR4808

19. 2-keto-4-methylthiobutyrate transamination, EC 2.6.1.5, 2.6.1.57
   2-keto-4-methylthiobutyrate + L-glutamate => 2-Oxoglutarate + L-methionine  (cytosol)
   Genes: IC68_RS05380
   KEGG R07396; MetaNetX MNXR95923